One subsystem of Path2Models BMID000000142844, a genome-scale metabolic model of Escherichia coli Xuzhou21: 8 reactions and 8 genes.
The model assigns no subsystems; reactions are grouped by the KEGG pathway of their KEGG reaction, so a group may be only a fragment of its pathway. Arrows are two-way because the pipeline did not curate directions.

1. R02601, EC 4.2.1.-, 4.2.1.80
   H2O + 2-Hydroxy-2,4-pentadienoate ⇌ 4-hydroxy-2-oxopentanoate  (intracellular)
   Genes: CDCO157_0393

2. 4-hydroxy-2-oxopentanoate pyruvate-lyase (acetaldehyde-forming), EC 4.1.3.39
   pyruvate + acetaldehyde ⇌ 4-hydroxy-2-oxopentanoate  (intracellular)
   Genes: CDCO157_0395

3. acetaldehyde:NAD+ oxidoreductase (CoA-acetylating), EC 1.2.1.10
   H(+) + NADH(2-) + acetyl-CoA(4-) ⇌ CoA + acetaldehyde + NAD(+)  (intracellular)
   Genes: CDCO157_0394 or CDCO157_1670 or CDCO157_3082

4. biphenyl,NADH2:oxygen oxidoreductase (2,3-hydroxylating), EC 1.14.12.18
   H(+) + NADH(2-) + biphenyl + dioxygen ⇌ (1S,2R)-3-phenylcyclohexa-3,5-diene-1,2-diol + NAD(+)  (intracellular)
   Genes: CDCO157_3173 or CDCO157_3175

5. biphenyl,NADH:oxygen oxidoreductase (2,3-hydroxylating), EC 1.14.12.18
   H(+) + biphenyl + dioxygen + NADPH ⇌ (1S,2R)-3-phenylcyclohexa-3,5-diene-1,2-diol + NADP(+)  (intracellular)
   Genes: CDCO157_3173 or CDCO157_3175

6. R05262, EC 1.14.12.18
   H(+) + dioxygen + NADPH + 4-chlorobiphenyl ⇌ NADP(+) + (1S,2R)-3-(4-chlorophenyl)cyclohexa-3,5-diene-1,2-diol  (intracellular)
   Genes: CDCO157_3173 or CDCO157_3175

7. biphenyl,NADH:oxygen oxidoreductase (2,3-hydroxylating), EC 1.14.12.18
   H(+) + NADH(2-) + dioxygen + 4-chlorobiphenyl ⇌ (1S,2R)-3-(4-chlorophenyl)cyclohexa-3,5-diene-1,2-diol + NAD(+)  (intracellular)
   Genes: CDCO157_3173 or CDCO157_3175

8. R03966, EC 5.3.2.-, 5.3.2.6
   (3E)-2-oxohex-3-enedioate ⇌ (3E)-2-oxohex-3-enedioate  (intracellular)
   Genes: CDCO157_1908

Genes: CDCO157_0395, CDCO157_0393, CDCO157_1908, CDCO157_0394, CDCO157_1670, CDCO157_3082, CDCO157_3173, CDCO157_3175

Subsystem: Dioxin degradation